Eubacterium hallii DSM 3353 (danielan49378-dotcom/spatial-dfba-microbiome): Glycine, serine, alanine, and threonine metabolism
Organism: Anaerobutyricum hallii DSM 3353
5 reactions and 5 genes.
The model file names no subsystems; reactions are grouped by the subsystem or pathway that their identifiers have in BiGG, VMH, KEGG or MetaCyc, so a group may be only a fragment of its pathway.

1. Aminopropanol dehydrogenase
   Ammonioacetone + Proton + Nicotinamide adenine dinucleotide - reduced → 1-Aminopropan-2-ol + Nicotinamide adenine dinucleotide  (cytosol)

2. Homoserine dehydrogenase (NADH)
   L-homoserine + Nicotinamide adenine dinucleotide ⇌ L-Aspartate 4-semialdehyde + Proton + Nicotinamide adenine dinucleotide - reduced  (cytosol)
   Genes: 411469.3.2406.peg or 411469.3.2567.peg

3. 3-Phospho-D-glycerateNAD+ 2-oxidoreductase
   3-Phospho-D-glycerate + Nicotinamide adenine dinucleotide ⇌ 3-phosphonatooxypyruvate(3-) + Proton + Nicotinamide adenine dinucleotide - reduced  (cytosol)
   Genes: 411469.3.2655.peg

4. Aspartate kinase, irreversible
   L-aspartate + ATP-energy → 4-Phospho-L-aspartate + ADP  (cytosol)
   Genes: 411469.3.2407.peg

5. Threonine aldolase
   L-threonine → Acetaldehyde + Glycine  (cytosol)
   Genes: 411469.3.1182.peg

Genes: 411469.3.2406.peg, 411469.3.2567.peg, 411469.3.2655.peg, 411469.3.2407.peg, 411469.3.1182.peg